One subsystem of reduced_model_S8 (LewisLabUCSD/iCHO3K), a genome-scale metabolic model of an organism or community that the file does not name: 178 reactions and 163 genes.

- atp c10h12n5o13p3 + amp c10h12n5o7p <-> 2 adp c10h12n5o10p2 in the cytosol. adenylate kinase (EC 2.7.4.3), encoded by Cmpk1 or Ak1 or Ak5 or Ak7 or Ak8 or Ak9 or LOC100774576.
- atp c10h12n5o13p3 + amp c10h12n5o7p <-> 2 adp c10h12n5o10p2 in the mitochondrion. adenylate kinase, mitochondrial (EC 2.7.4.3), encoded by Ak2 or Ak3 or LOC100774512 or Ak4.
- gtp c10h12n5o14p3 + amp c10h12n5o7p <-> adp c10h12n5o10p2 + gdp c10h12n5o11p2 in the mitochondrion. adentylate kinase (GTP) (EC 2.7.4.10, 2.7.4.4), encoded by Ak3.
- atp c10h12n5o13p3 -> diphosphate + camp c10h11n5o6p in the cytosol. adenylate cyclase (EC 4.6.1.1), encoded by Adcy1 or Adcy2 or Adcy3 or Adcy4 or Adcy5 or Adcy6 or Adcy7 or Adcy9 or Adcy10 or LOC113837458.
- h2o + camp c10h11n5o6p -> amp c10h12n5o7p + H+ in the cytosol. 3',5'-cyclic-nucleotide phosphodiesterase (EC 3.1.4.17, 3.1.4.53), encoded by Pde1b or Pde2a or Pde10a or Pde7b or Pde4d or Pde8b or LOC100756511 or Pde4a or Pde8a or Pde7a or Pde1a or Pde4c or Pde3a or Pde4b or Pde1c or Pde3b.
- atp c10h12n5o13p3 + adenosine -> H+ + adp c10h12n5o10p2 + amp c10h12n5o7p in the nucleus. adenosine kinase, nucleus (EC 2.7.1.20, 2.7.1.74), encoded by Adk.
- h2o + adpribose c15h21n5o14p2 -> amp c10h12n5o7p + 2 H+ + alpha-d-ribose 5-phosphate in the cytosol. ADPribose diphosphatase (EC 3.6.1.13), encoded by Nudt5 or Adprm.
- amp c10h12n5o7p + H+ + h2o -> ammonium + imp c10h11n4o8p in the cytosol. Adenosine monophosphate deaminase (EC 3.5.4.17, 3.5.4.6), encoded by Ampd2 or Ampd1 or Ampd3.
- l-aspartate(1-) + gtp c10h12n5o14p3 + imp c10h11n4o8p -> 2 H+ + phosphate + gdp c10h12n5o11p2 + n6-(1,2-dicarboxyethyl)-amp in the cytosol. adenylosuccinate synthase (EC 6.3.4.4), encoded by Adss2 or Adss1.
- n6-(1,2-dicarboxyethyl)-amp -> fumarate + amp c10h12n5o7p in the cytosol. adenylosuccinate lyase, encoded by Adsl.
- h2o + NAD+ + imp c10h11n4o8p -> H+ + NADH + xanthosine 5'-phosphate in the cytosol. IMP dehydrogenase (EC 1.1.1.205), encoded by Impdh1 or Impdh2.
- atp c10h12n5o13p3 + h2o + l-glutamine + xanthosine 5'-phosphate -> amp c10h12n5o7p + 2 H+ + diphosphate + l-glutamate(1-) + gmp c10h12n5o8p in the cytosol. GMP synthase (EC 6.3.5.2), encoded by Gmps.
- atp c10h12n5o13p3 + gmp c10h12n5o8p <-> adp c10h12n5o10p2 + gdp c10h12n5o11p2 in the cytosol. guanylate kinase (GMP:ATP) (EC 2.7.4.8), encoded by Guk1.
- 2 H+ + NADPH + gmp c10h12n5o8p -> ammonium + NADP+ + imp c10h11n4o8p in the cytosol. GMP reductase (EC 1.7.1.7), encoded by Gmpr2 or Gmpr.
- h2o + gmp c10h12n5o8p -> phosphate + guanosine in the cytosol. 5'-nucleotidase (GMP) (EC 3.1.3.5), encoded by Nt5c2 or Nt5c or Nt5c1b or Nt5c1a or Nt5c3a or Nt5e.
- h2o + xanthosine 5'-phosphate -> phosphate + xanthosine in the cytosol. 5'-nucleotidase (XMP) (EC 3.1.3.5), encoded by Nt5c2 or Nt5c or Nt5c1b or Nt5c1a or Nt5c3a or Nt5e.
- phosphate + xanthosine <-> alpha-d-ribose 1-phosphate + xanthine in the cytosol. purine-nucleoside phosphorylase (Xanthosine) (EC 2.4.2.-, 2.4.2.1), encoded by Pnp.
- phosphate + adenosine <-> adenine + alpha-d-ribose 1-phosphate in the cytosol. purine-nucleoside phosphorylase (Adenosine) (EC 2.4.2.1), encoded by Pnp.
- 2 h2o + atp c10h12n5o13p3 -> 2 H+ + 2 phosphate + amp c10h12n5o7p in the extracellular space. ATP diphosphohydrolase (EC 3.6.1.5), encoded by Entpd3 or Entpd2 or Entpd5 or Entpd1 or Entpd6 or Entpd3.
- h2o + adp c10h12n5o10p2 -> H+ + phosphate + amp c10h12n5o7p in the extracellular space. ATP diphosphohydrolase (EC 3.1.3, 3.1.3.2, 3.6.1.15), encoded by Entpd3 or Entpd2 or Entpd5 or Entpd1 or Entpd6 or Entpd8.
- h2o + adenosine 3',5'-bismonophosphate -> amp c10h12n5o7p + phosphate in the cytosol. 3',5'-bisphosphate nucleotidase (EC 3.1.3.7, 3.1.3.97), encoded by Bpnt1.
- atp c10h12n5o13p3 + cytidine -> H+ + adp c10h12n5o10p2 + cmp c9h12n3o8p in the cytosol. ATPcytidine 5-phosphotransferase (EC 2.7.1.213, 2.7.1.48), encoded by Uck1 or Uck2.
- atp c10h12n5o13p3 + cmp c9h12n3o8p <-> adp c10h12n5o10p2 + cdp c9h12n3o11p2 in the cytosol. cytidylate kinase (CMP) (EC 2.7.4.14, 2.7.4.25), encoded by Cmpk1 or Ak9 or Ak7 or Ak8.
- dgtp c10h12n5o13p3 + cmp c9h12n3o8p <-> cdp c9h12n3o11p2 + dgdp c10h12n5o10p2 in the cytosol. cytidylate kinase (CMP,dGTP), encoded by Cmpk1.
- gtp c10h12n5o14p3 + cmp c9h12n3o8p <-> gdp c10h12n5o11p2 + cdp c9h12n3o11p2 in the cytosol. cytidylate kinase (CMP)(GTP), encoded by Cmpk1 or Ak9 or Ak5 or Ak7 or Ak8.
- ctp c9h12n3o14p3 + dcmp c9h12n3o7p <-> cdp c9h12n3o11p2 + dcdp c9h12n3o10p2 in the cytosol. cytidylate kinase (dCMP), encoded by Cmpk1.
- ctp c9h12n3o14p3 + cmp c9h12n3o8p <-> 2 cdp c9h12n3o11p2 in the cytosol. cytidylate kinase (CMP,CTP), encoded by Cmpk1.
- Uridine 5'-triphosphate + cmp c9h12n3o8p <-> udp c9h11n2o12p2 + cdp c9h12n3o11p2 in the cytosol. cytidylate kinase (CMP,UTP), encoded by Cmpk1.
- datp c10h12n5o12p3 + cmp c9h12n3o8p <-> cdp c9h12n3o11p2 + dadp c10h12n5o9p2 in the cytosol. cytidylate kinase (CMP,dATP), encoded by Cmpk1.
- cmp c9h12n3o8p + dctp c9h12n3o13p3 <-> cdp c9h12n3o11p2 + dcdp c9h12n3o10p2 in the cytosol. cytidylate kinase (CMP,dCTP), encoded by Cmpk1.
- 0.18 adp c10h12n5o10p2 + 0.34 gdp c10h12n5o11p2 + 0.18 udp c9h11n2o12p2 + 0.3 cdp c9h12n3o11p2 -> phosphate + rna in the cytosol. Polyribonucleotide Nucleotidyltransferase, encoded by Pnpt1.
- h2o + rna -> 0.18 amp c10h12n5o7p + 0.18 ump c9h11n2o9p + 0.3 cmp c9h12n3o8p + 0.34 gmp c10h12n5o8p in the cytosol. Exodeoxyribonuclease Iii, encoded by Rad1 or Rad9a or Trex2 or Trex1.
- cytidine + dutp c9h11n2o14p3 <-> H+ + cmp c9h12n3o8p + dudp c9h11n2o11p2 in the cytosol. dUTP:cytidine 5-phosphotransferase, encoded by Uck1 or Uck2.
- h2o + dudp c9h11n2o11p2 -> H+ + phosphate + dump c9h11n2o8p in the cytosol. nucleoside-diphosphatase (dUDP) (EC 3.6.1.23), encoded by Dtymk.
- 5,10-methylenetetrahydrofolate + dump c9h11n2o8p -> 7,8-dihydrofolate + dtmp c10h13n2o8p in the cytosol. thymidylate synthase (EC 2.1.1.45), encoded by Tyms.
- 2 h2o + dtmp c10h13n2o8p -> d-ribitol 5-phosphate + thymine c5h6n2o2 in the cytosol. 2-deoxynucleoside 5-phosphate N-hydrolase, encoded by Dnph1.
- atp c10h12n5o13p3 + dtmp c10h13n2o8p <-> adp c10h12n5o10p2 + dtdp c10h13n2o11p2 in the cytosol. dTMP kinase (EC 2.7.4.12, 2.7.4.13, 2.7.4.9), encoded by Dtymk.
- atp c10h12n5o13p3 + dtdp c10h13n2o11p2 <-> adp c10h12n5o10p2 + dttp c10h13n2o14p3 in the cytosol. nucleoside-diphosphate kinase (ATP:dTDP) (EC 2.7.4.6), encoded by LOC100765627 or Nme7 or Nme3 or Ak9.
- h2o + dttp c10h13n2o14p3 -> H+ + diphosphate + dtmp c10h13n2o8p in the cytosol. dTTP diphosphatase, encoded by Dctpp1.
- atp c10h12n5o13p3 + dump c9h11n2o8p <-> adp c10h12n5o10p2 + dudp c9h11n2o11p2 in the cytosol. uridylate kinase (dUMP), encoded by Cmpk1 or Dtymk.
- atp c10h12n5o13p3 + dudp c9h11n2o11p2 <-> adp c10h12n5o10p2 + dutp c9h11n2o14p3 in the cytosol. Nucleoside-diphosphate kinase (ATP:dUDP) (EC 2.7.4.6), encoded by LOC100765627 or Nme7 or Nme3 or Ak9.
- dutp c9h11n2o14p3 + uridine <-> H+ + ump c9h11n2o9p + dudp c9h11n2o11p2 in the cytosol. dUTP:uridine 5-phosphotransferase Pyrimidine metabolism EC:2.7.1.48, encoded by Uck2 or Uck1 or Uckl1.
- atp c10h12n5o13p3 + ump c9h11n2o9p <-> adp c10h12n5o10p2 + udp c9h11n2o12p2 in the cytosol. UMP kinase (EC 2.7.4.14, 2.7.4.22, 2.7.4.4), encoded by Cmpk1.
- Uridine 5'-triphosphate + dcmp c9h12n3o7p <-> udp c9h11n2o12p2 + dcdp c9h12n3o10p2 in the cytosol. cytidylate kinase (dCMP,UTP), encoded by Cmpk1.
- dgtp c10h12n5o13p3 + dcmp c9h12n3o7p <-> dgdp c10h12n5o10p2 + dcdp c9h12n3o10p2 in the cytosol. cytidylate kinase (dCMP,dGTP), encoded by Cmpk1.
- dctp c9h12n3o13p3 + dcmp c9h12n3o7p <-> 2 dcdp c9h12n3o10p2 in the cytosol. cytidylate kinase (dCMP,dCTP), encoded by Cmpk1.
- datp c10h12n5o12p3 + dcmp c9h12n3o7p <-> dadp c10h12n5o9p2 + dcdp c9h12n3o10p2 in the cytosol. cytidylate kinase (dCMP,dATP), encoded by Cmpk1.
- datp c10h12n5o12p3 + damp c10h12n5o6p <-> 2 dadp c10h12n5o9p2 in the cytosol. adenylate kinase (d form), encoded by Cmpk1 or Ak5.
- atp c10h12n5o13p3 + damp c10h12n5o6p <-> adp c10h12n5o10p2 + dadp c10h12n5o9p2 in the cytosol. deoxyadenylate kinase, encoded by Cmpk1 or Ak1 or Ak5 or Ak7 or Ak8 or Ak9.
- gtp c10h12n5o14p3 + damp c10h12n5o6p <-> gdp c10h12n5o11p2 + dadp c10h12n5o9p2 in the cytosol. deoxyadenylate kinase (GTP), encoded by Cmpk1.
- atp c10h12n5o13p3 + dadp c10h12n5o9p2 <-> adp c10h12n5o10p2 + datp c10h12n5o12p3 in the cytosol. Nucleoside-diphosphate kinase (ATP:dADP) (EC 2.7.4.6), encoded by LOC100765627 or Nme7 or Nme3 or Ak9.
- h2o + datp c10h12n5o12p3 -> H+ + diphosphate + damp c10h12n5o6p in the cytosol. dATP diphosphatase, encoded by Dctpp1.
- 2 h2o + damp c10h12n5o6p -> adenine + d-ribitol 5-phosphate in the cytosol. 2-deoxynucleoside 5-phosphate N-hydrolase, encoded by Dnph1.
- h2o + damp c10h12n5o6p -> phosphate + deoxyadenosine in the cytosol. 5'-nucleotidase (dAMP) (EC 3.1.3.5, 3.1.3.89), encoded by Nt5c2 or Nt5c or Nt5c1b or Nt5c1a or Nt5c3a or Nt5e.
- H+ + h2o + deoxyadenosine -> ammonium + deoxyinosine in the cytosol. Deoxyadenosine deaminase (EC 3.5.4.4), encoded by Ada.
- atp c10h12n5o13p3 + deoxyadenosine -> H+ + adp c10h12n5o10p2 + damp c10h12n5o6p in the cytosol. deoxyadenosine kinase (EC 2.7.1.145, 2.7.1.74, 2.7.1.76), encoded by Adk.
- datp c10h12n5o12p3 + ump c9h11n2o9p <-> udp c9h11n2o12p2 + dadp c10h12n5o9p2 in the cytosol. UMP kinase (dATP), encoded by Cmpk1.
- atp c10h12n5o13p3 + udp c9h11n2o12p2 <-> adp c10h12n5o10p2 + Uridine 5'-triphosphate in the cytosol. nucleoside-diphosphate kinase (ATP:UDP) (EC 2.7.4.6), encoded by LOC100765627 or Nme7 or Nme3 or Ak9.
- atp c10h12n5o13p3 + ammonium + Uridine 5'-triphosphate -> 2 H+ + phosphate + adp c10h12n5o10p2 + ctp c9h12n3o14p3 in the cytosol. CTP synthase (NH4) (EC 6.3.4.2), encoded by Ctps1 or Ctps2.
- 0.18 atp c10h12n5o13p3 + 0.34 gtp c10h12n5o14p3 + 0.3 ctp c9h12n3o14p3 + 0.18 Uridine 5'-triphosphate -> diphosphate + rna in the cytosol. Dna-Directed Rna Polymerase, encoded by LOC100766101 or Polr3b or Ripor1 or Polr2b or Polr3e or Polr1h or Polr1a or Tut7 or LOC100773010 or Polr2e or Polrmt or Polr2f or Polr2c or LOC100765719 or Polr3g or Papolg or Polr3gl or Polr1b or Polr3f or Tut4 or Polr1e or Polr2d or Polr2k or Polr3a or Tut1 or LOC100765374 or Polr2h or Tent2 or Polr2g or Polr3d or Polr1c or LOC100761930 or Nqo1 or Polr2a or Polr3c or Polr1d or Papolb.
- atp c10h12n5o13p3 + cdp c9h12n3o11p2 <-> adp c10h12n5o10p2 + ctp c9h12n3o14p3 in the cytosol. nucleoside-diphosphate kinase (ATP:CDP) (EC 2.7.4.6), encoded by LOC100765627 or Nme7 or Nme3 or Ak9.
- ctp c9h12n3o14p3 + ump c9h11n2o9p <-> udp c9h11n2o12p2 + cdp c9h12n3o11p2 in the cytosol. UMP kinase (CTP), encoded by Cmpk1.
- reduced thioredoxin + cdp c9h12n3o11p2 -> h2o + oxidized thioredoxin + dcdp c9h12n3o10p2 in the cytosol. ribonucleoside-diphosphate reductase (CDP) (EC 1.17.4.1), encoded by Rrm1 and (Rrm2b or Rrm2).
- atp c10h12n5o13p3 + dcmp c9h12n3o7p <-> adp c10h12n5o10p2 + dcdp c9h12n3o10p2 in the cytosol. cytidylate kinase (dCMP) (EC 2.7.4.13, 2.7.4.14, 2.7.4.25), encoded by Cmpk1 or Ak9 or Ak7 or Ak8.
- gtp c10h12n5o14p3 + dcmp c9h12n3o7p <-> gdp c10h12n5o11p2 + dcdp c9h12n3o10p2 in the cytosol. cytidylate kinase (dCMP)(GTP), encoded by Cmpk1 or Ak5 or Ak7 or Ak8.
- h2o + dcdp c9h12n3o10p2 -> H+ + phosphate + dcmp c9h12n3o7p in the cytosol. nucleoside-diphosphatase (dCDP) (EC 3.6.1.12, 3.6.1.6), encoded by Dctpp1.
- 2 h2o + dcmp c9h12n3o7p -> d-ribitol 5-phosphate + cytosine in the cytosol. 2-deoxynucleoside 5-phosphate N-hydrolase, encoded by Dnph1.
- atp c10h12n5o13p3 + dcdp c9h12n3o10p2 <-> adp c10h12n5o10p2 + dctp c9h12n3o13p3 in the cytosol. nucleoside-diphosphate kinase (ATP:dCDP) (EC 2.7.4.6), encoded by LOC100765627 or Nme7 or Nme3 or Ak9.
- h2o + dctp c9h12n3o13p3 -> H+ + diphosphate + dcmp c9h12n3o7p in the cytosol. dCTP diphosphatase, encoded by Dctpp1.
- ump c9h11n2o9p + dctp c9h12n3o13p3 <-> udp c9h11n2o12p2 + dcdp c9h12n3o10p2 in the cytosol. UMP kinase (dCTP), encoded by Cmpk1.
- reduced thioredoxin + udp c9h11n2o12p2 -> h2o + oxidized thioredoxin + dudp c9h11n2o11p2 in the cytosol. ribonucleoside-diphosphate reductase (UDP) (EC 1.17.4.1), encoded by Rrm1 and (Rrm2b or Rrm2).
- H+ + NADPH + oxidized thioredoxin -> NADP+ + reduced thioredoxin in the cytosol. thioredoxin reductase (NADPH) (EC 1.6.4.5, 1.8.1.9), encoded by Txnrd1 or Txnrd3.
- adp c10h12n5o10p2 + reduced thioredoxin -> h2o + oxidized thioredoxin + dadp c10h12n5o9p2 in the cytosol. ribonucleoside-diphosphate reductase (ADP) (EC 1.17.4.1), encoded by Rrm1 and (Rrm2b or Rrm2).
- reduced thioredoxin + gdp c10h12n5o11p2 -> h2o + oxidized thioredoxin + dgdp c10h12n5o10p2 in the cytosol. ribonucleoside-diphosphate reductase (GDP) (EC 1.17.4.1), encoded by Rrm1 and (Rrm2b or Rrm2).
- atp c10h12n5o13p3 + dgmp c10h12n5o7p <-> adp c10h12n5o10p2 + dgdp c10h12n5o10p2 in the cytosol. deoxyguanylate kinase (dGMP:ATP) (EC 2.7.4.12, 2.7.4.13, 2.7.4.8), encoded by Guk1.
- atp c10h12n5o13p3 + dgdp c10h12n5o10p2 <-> adp c10h12n5o10p2 + dgtp c10h12n5o13p3 in the cytosol. Nucleoside-diphosphate kinase (ATP:dGDP) (EC 2.7.4.6), encoded by LOC100765627 or Nme7 or Nme3 or Ak9.
- dgtp c10h12n5o13p3 + ump c9h11n2o9p <-> udp c9h11n2o12p2 + dgdp c10h12n5o10p2 in the cytosol. UMP kinase (dGTP), encoded by Cmpk1.
- Uridine 5'-triphosphate + ump c9h11n2o9p <-> 2 udp c9h11n2o12p2 in the cytosol. UMP kinase (UTP), encoded by Cmpk1.
- gtp c10h12n5o14p3 + ump c9h11n2o9p <-> gdp c10h12n5o11p2 + udp c9h11n2o12p2 in the cytosol. UMP kinase (GTP), encoded by Cmpk1.
- gtp c10h12n5o14p3 + cytidine -> H+ + gdp c10h12n5o11p2 + cmp c9h12n3o8p in the cytosol. cytidine kinase (GTP) (EC 2.7.1.213, 2.7.1.48), encoded by Uck1 or Uck2.
- atp c10h12n5o13p3 + cytidine -> H+ + adp c10h12n5o10p2 + cmp c9h12n3o8p in the mitochondrion. cytidine kinase (ATP), mitochondrial (EC 2.7.1.213, 2.7.1.48), no gene assigned.
- atp c10h12n5o13p3 + cmp c9h12n3o8p <-> adp c10h12n5o10p2 + cdp c9h12n3o11p2 in the mitochondrion. cytidylate kinase (CMP),mitochondrial (EC 2.7.4.14, 2.7.4.25), encoded by Cmpk2.
- atp c10h12n5o13p3 + cdp c9h12n3o11p2 <-> adp c10h12n5o10p2 + ctp c9h12n3o14p3 in the mitochondrion. nucleoside-diphosphate kinase (ATP:CDP), mitochondrial (EC 2.7.4.6), encoded by Nme6 or Nme4 or Nme3.
- atp c10h12n5o13p3 + cmp c9h12n3o8p <-> adp c10h12n5o10p2 + cdp c9h12n3o11p2 in the nucleus. cytidylate kinase (CMP),nuclear (EC 2.7.4.14, 2.7.4.25), encoded by Cmpk1 or Ak9 or Ak7 or Ak8.
- dgtp c10h12n5o13p3 + cmp c9h12n3o8p <-> cdp c9h12n3o11p2 + dgdp c10h12n5o10p2 in the nucleus. cytidylate kinase (CMP,dGTP),nuclear, encoded by Cmpk1.
- gtp c10h12n5o14p3 + cmp c9h12n3o8p <-> cdp c9h12n3o11p2 + gdp c10h12n5o11p2 in the nucleus. cytidylate kinase (CMP),nuclear, encoded by Cmpk1 or Ak9 or Ak5 or Ak8.
- ctp c9h12n3o14p3 + dcmp c9h12n3o7p <-> cdp c9h12n3o11p2 + dcdp c9h12n3o10p2 in the nucleus. cytidylate kinase (dCMP,CTP),nuclear, encoded by Cmpk1.
- ctp c9h12n3o14p3 + cmp c9h12n3o8p <-> 2 cdp c9h12n3o11p2 in the nucleus. cytidylate kinase (CMP,CTP),nuclear, encoded by Cmpk1.
- Uridine 5'-triphosphate + cmp c9h12n3o8p <-> cdp c9h12n3o11p2 + udp c9h11n2o12p2 in the nucleus. cytidylate kinase (CMP,UTP),nuclear, encoded by Cmpk1.
- datp c10h12n5o12p3 + cmp c9h12n3o8p <-> cdp c9h12n3o11p2 + dadp c10h12n5o9p2 in the nucleus. cytidylate kinase (CMP,dATP),nuclear, encoded by Cmpk1.
- dctp c9h12n3o13p3 + cmp c9h12n3o8p <-> cdp c9h12n3o11p2 + dcdp c9h12n3o10p2 in the nucleus. cytidylate kinase (CMP,dCTP),nuclear, encoded by Cmpk1.
- atp c10h12n5o13p3 + cdp c9h12n3o11p2 <-> adp c10h12n5o10p2 + ctp c9h12n3o14p3 in the nucleus. nucleoside-diphosphate kinase (ATP:CDP),nuclear (EC 2.7.4.6), encoded by LOC100765914 or Ak9.
- ctp c9h12n3o14p3 + ump c9h11n2o9p <-> cdp c9h12n3o11p2 + udp c9h11n2o12p2 in the nucleus. UMP kinase (CTP),nuclear, encoded by Cmpk1.
- Uridine 5'-triphosphate + dcmp c9h12n3o7p <-> dcdp c9h12n3o10p2 + udp c9h11n2o12p2 in the nucleus. cytidylate kinase (dCMP,CTP),nuclear, encoded by Cmpk1.
- dgtp c10h12n5o13p3 + dcmp c9h12n3o7p <-> dgdp c10h12n5o10p2 + dcdp c9h12n3o10p2 in the nucleus. cytidylate kinase (dCMP,dGTP),nuclear, encoded by Cmpk1.
- dctp c9h12n3o13p3 + dcmp c9h12n3o7p <-> 2 dcdp c9h12n3o10p2 in the nucleus. cytidylate kinase (dCMP,dCTP),nuclear, encoded by Cmpk1.
- datp c10h12n5o12p3 + dcmp c9h12n3o7p <-> dcdp c9h12n3o10p2 + dadp c10h12n5o9p2 in the nucleus. cytidylate kinase (dCMP,dATP),nuclear, encoded by Cmpk1.
- atp c10h12n5o13p3 + dadp c10h12n5o9p2 <-> datp c10h12n5o12p3 + adp c10h12n5o10p2 in the nucleus. nucleoside-diphosphate kinase (ATP:dADP), nuclear (EC 2.7.4.6), encoded by LOC100765914 or Ak9.
- datp c10h12n5o12p3 + ump c9h11n2o9p <-> dadp c10h12n5o9p2 + udp c9h11n2o12p2 in the nucleus. UMP kinase (dATP),nuclear, encoded by Cmpk1.
- deoxycytidine + Uridine 5'-triphosphate <-> H+ + dcmp c9h12n3o7p + udp c9h11n2o12p2 in the nucleus. Deoxycytidine kinase, nuclear (UTP) (EC 2.7.1.74), encoded by Dck.
- atp c10h12n5o13p3 + dcmp c9h12n3o7p <-> adp c10h12n5o10p2 + dcdp c9h12n3o10p2 in the nucleus. cytidylate kinase (dCMP),nuclear (EC 2.7.4.13, 2.7.4.14, 2.7.4.25), encoded by Cmpk1 or Ak9 or Ak7 or Ak8.
- gtp c10h12n5o14p3 + dcmp c9h12n3o7p <-> dcdp c9h12n3o10p2 + gdp c10h12n5o11p2 in the nucleus. cytidylate kinase (dCMP,GTP),nuclear, encoded by Cmpk1 or Ak5 or Ak8.
- atp c10h12n5o13p3 + dcdp c9h12n3o10p2 <-> dctp c9h12n3o13p3 + adp c10h12n5o10p2 in the nucleus. nucleoside-diphosphate kinase (ATP:dCDP), nuclear (EC 2.7.4.6), encoded by LOC100765914 or Ak9.
- dctp c9h12n3o13p3 + h2o -> H+ + diphosphate + dcmp c9h12n3o7p in the nucleus. dCTP diphosphatase, nuclear (EC 3.6.1.12, 3.6.1.65, 3.6.1.9), encoded by Dctpp1.
- atp c10h12n5o13p3 + deoxycytidine <-> H+ + adp c10h12n5o10p2 + dcmp c9h12n3o7p in the nucleus. Deoxycytidine kinase, nuclear (ATP) (EC 2.7.1.145, 2.7.1.213, 2.7.1.74), encoded by Dck.
- dctp c9h12n3o13p3 + ump c9h11n2o9p <-> dcdp c9h12n3o10p2 + udp c9h11n2o12p2 in the nucleus. UMP kinase (dCTP),nuclear, encoded by Cmpk1.
- atp c10h12n5o13p3 + udp c9h11n2o12p2 <-> adp c10h12n5o10p2 + Uridine 5'-triphosphate in the nucleus. nucleoside-diphosphate kinase (ATP:UDP), nuclear (EC 2.7.4.6), encoded by LOC100765914 or Ak9.
- ump c9h11n2o9p + Uridine 5'-triphosphate <-> 2 udp c9h11n2o12p2 in the nucleus. UMP kinase (UTP),nuclear, encoded by Cmpk1.
- gtp c10h12n5o14p3 + ump c9h11n2o9p <-> udp c9h11n2o12p2 + gdp c10h12n5o11p2 in the nucleus. UMP kinase (GTP),nuclear, encoded by Cmpk1.
- dgtp c10h12n5o13p3 + ump c9h11n2o9p <-> dgdp c10h12n5o10p2 + udp c9h11n2o12p2 in the nucleus. UMP kinase (dGTP),nuclear, encoded by Cmpk1.
- atp c10h12n5o13p3 + dgdp c10h12n5o10p2 <-> dgtp c10h12n5o13p3 + adp c10h12n5o10p2 in the nucleus. nucleoside-diphosphate kinase (ATP:dGDP), nuclear (EC 2.7.4.6), encoded by LOC100765914 or Ak9.
- atp c10h12n5o13p3 + ump c9h11n2o9p <-> adp c10h12n5o10p2 + udp c9h11n2o12p2 in the nucleus. UMP kinase, nuclear (EC 2.7.4.14, 2.7.4.22, 2.7.4.4), encoded by Cmpk1.
- H+ + h2o + deoxyadenosine -> ammonium + deoxyinosine in the extracellular space. Deoxyadenosine deaminase, extracellular (EC 3.5.4.4), encoded by Ada.
- atp c10h12n5o13p3 + deoxycytidine -> H+ + adp c10h12n5o10p2 + dcmp c9h12n3o7p in the mitochondrion. deoxycytidine kinase, mitochondrial, encoded by Tk2.
- atp c10h12n5o13p3 + dcmp c9h12n3o7p <-> adp c10h12n5o10p2 + dcdp c9h12n3o10p2 in the mitochondrion. cytidylate kinase (dCMP),mitochondrial (EC 2.7.4.13, 2.7.4.14, 2.7.4.25), encoded by Cmpk2.
- atp c10h12n5o13p3 + dcdp c9h12n3o10p2 <-> adp c10h12n5o10p2 + dctp c9h12n3o13p3 in the mitochondrion. nucleoside-diphosphate kinase (ATP:dCDP), mitochondrial (EC 2.7.4.6), encoded by Nme6 or Nme4 or Nme3.
- h2o + dctp c9h12n3o13p3 -> H+ + diphosphate + dcmp c9h12n3o7p in the mitochondrion. dCTP diphosphatase, mitochondrial (EC 3.6.1.12, 3.6.1.65, 3.6.1.9), encoded by Dctpp1.
- atp c10h12n5o13p3 + deoxyguanosine -> H+ + adp c10h12n5o10p2 + dgmp c10h12n5o7p in the mitochondrion. deoxyguanosine kinase (EC 2.7.1.113, 2.7.1.145, 2.7.1.74), encoded by Dguok.
- datp c10h12n5o12p3 + dgmp c10h12n5o7p <-> dadp c10h12n5o9p2 + dgdp c10h12n5o10p2 in the mitochondrion. deoxyguanylate kinase (dGMP:dATP) (mitochondrial), no gene assigned.
- atp c10h12n5o13p3 + dadp c10h12n5o9p2 <-> adp c10h12n5o10p2 + datp c10h12n5o12p3 in the mitochondrion. nucleoside-diphosphate kinase (ATP:dADP), mitochondrial (EC 2.7.4.6), encoded by Nme6 or Nme4 or Nme3.
- atp c10h12n5o13p3 + dgdp c10h12n5o10p2 <-> adp c10h12n5o10p2 + dgtp c10h12n5o13p3 in the mitochondrion. nucleoside-diphosphate kinase (ATP:dGDP), mitochondrial (EC 2.7.4.6), encoded by Nme6 or Nme4 or Nme3.
- atp c10h12n5o13p3 + deoxyuridine -> H+ + adp c10h12n5o10p2 + dump c9h11n2o8p in the cytosol. deoxyuridine kinase (ATP:Deoxyuridine) (EC 2.7.1.145, 2.7.1.21), encoded by Tk1 or Tk2.
- atp c10h12n5o13p3 + guanosine -> H+ + adp c10h12n5o10p2 + gmp(3-) in the mitochondrion. guanosine kinase (mitochondrial) (EC 2.7.1.73), no gene assigned.
- atp c10h12n5o13p3 + gmp(3-) <-> adp c10h12n5o10p2 + gdp c10h12n5o11p2 in the mitochondrion. guanylate kinase (GMP:ATP), mitochondrial (EC 2.7.4.8), encoded by Guk1.
- gtp c10h12n5o14p3 -> diphosphate + 3',5'-cyclic gmp in the cytosol. guanylate cyclase (EC 4.6.1.1, 4.6.1.2), encoded by LOC100750501 or Npr1 or Gucy2d or LOC100755503 or Gucy2c or Npr2 or Npr3 or ((Gucy1a2 or Gucy1a1) and (Gucy1b1 or LOC100752832)).
- h2o + 3',5'-cyclic gmp -> H+ + gmp c10h12n5o8p in the cytosol. 3',5'-cyclic-nucleotide phosphodiesterase (EC 3.1.4.17, 3.1.4.35), encoded by Pde1b or Pde2a or Pde10a or Pde5a or LOC100756511 or Pde9a or Pde1a or Pde3a or Pde1c or Pde3b or (((Pde6b and Pde6a) or Pde6c) and Pde6g and Pde6d).
- h2o + atp c10h12n5o13p3 -> H+ + amp c10h12n5o7p + diphosphate in the mitochondrion. Nucleoside-Triphosphate Diphosphatase, encoded by Itpa.
- h2o + DNA -> 0.2 dgmp c10h12n5o7p + 0.3 dtmp c10h13n2o8p + 0.3 damp c10h12n5o6p + 0.2 dcmp c9h12n3o7p in the cytosol. Exodeoxyribonuclease Iii, encoded by Rad1 or Rad9a or Trex2 or Trex1.
- 2 h2o + dgmp c10h12n5o7p -> d-ribitol 5-phosphate + guanine in the cytosol. 2-deoxynucleoside 5-phosphate N-hydrolase, encoded by Dnph1.
- h2o + dgmp c10h12n5o7p -> phosphate + deoxyguanosine in the cytosol. 5'-nucleotidase (dGMP) (EC 3.1.3.5, 3.1.3.89), encoded by Nt5c2 or Nt5c or Nt5c1b or Nt5c1a or Nt5c3a or Nt5e.
- atp c10h12n5o13p3 + deoxyguanosine -> H+ + adp c10h12n5o10p2 + dgmp c10h12n5o7p in the cytosol. deoxyguanosine kinase, encoded by Dguok.
- h2o + didp; 2'-deoxyinosine-5'-diphosphate(3-) <-> H+ + phosphate + dimp c10h12n4o7p in the cytosol. Inosine diphosphate phosphatase - EC 3.6.1.64, encoded by Nudt16 or LOC100769259.
- atp c10h12n5o13p3 + inosine -> H+ + adp c10h12n5o10p2 + IMP in the mitochondrion. insosine kinase, mitochondrial (EC 2.7.1.73), no gene assigned.
- h2o + idp c10h11n4o11p2 -> H+ + phosphate + imp c10h11n4o8p in the extracellular space. nucleoside-diphosphatase (IDP), extracellular (EC 3.6.1.5, 3.6.1.6, 3.6.1.64), encoded by Cant1 or Entpd1 or Entpd8 or Entpd3.
- h2o + gdp c10h12n5o11p2 -> H+ + phosphate + gmp c10h12n5o8p in the extracellular space. nucleoside-diphosphatase (GDP), extracellular (EC 3.6.1.42, 3.6.1.5, 3.6.1.6), encoded by Cant1 or Entpd1 or Entpd8 or Entpd3.
- h2o + gmp c10h12n5o8p -> phosphate + guanosine in the extracellular space. 5'-nucleotidase (GMP), extracellular (EC 3.1.3.5), encoded by Nt5e or Nt5c.
- gdp c10h12n5o11p2 + h2o -> H+ + gmp c10h12n5o8p + phosphate in the Golgi apparatus. nucleoside-diphosphatase (GDP), Golgi apparatus (EC 3.6.1.42, 3.6.1.5, 3.6.1.6), encoded by Entpd4.
- h2o + udp c9h11n2o12p2 -> H+ + phosphate + ump c9h11n2o9p in the endoplasmic reticulum. nucleoside-diphosphatase (UDP), endoplasmic reticulum (EC 3.1.3.2, 3.6.1.5, 3.6.1.6), encoded by Entpd4 or Cant1 or Entpd5.
- udp c9h11n2o12p2 + h2o -> H+ + phosphate + ump c9h11n2o9p in the Golgi apparatus. nucleoside-diphosphatase (UDP), Golgi apparatus (EC 3.1.3.2, 3.6.1.5, 3.6.1.6), encoded by Entpd4.
- h2o + Uridine 5'-triphosphate -> H+ + phosphate + udp c9h11n2o12p2 in the extracellular space. nucleoside-diphosphatase (UTP), extracellular (EC 3.1.3.2, 3.6.1.15, 3.6.1.39), encoded by Cant1 or Entpd1 or Entpd8 or Entpd3.
- h2o + udp c9h11n2o12p2 -> H+ + phosphate + ump c9h11n2o9p in the extracellular space. nucleoside-diphosphatase (UDP), extracellular (EC 3.1.3.2, 3.6.1.5, 3.6.1.6), encoded by Cant1 or Entpd1 or Entpd8 or Entpd3.
- atp c10h12n5o13p3 + gdp c10h12n5o11p2 <-> adp c10h12n5o10p2 + gtp c10h12n5o14p3 in the cytosol. nucleoside-diphosphate kinase (ATP:GDP) (EC 2.7.4.6), encoded by LOC100765627 or Nme7 or Nme3 or Ak9.
- atp c10h12n5o13p3 + didp; 2'-deoxyinosine-5'-diphosphate(3-) <-> adp c10h12n5o10p2 + ditp(4-) in the cytosol. nucleoside-diphosphate kinase (ATP:dIDP) (EC 2.7.4.6), encoded by LOC100765627 or Nme7 or Nme3 or Ak9.
- h2o + ditp(4-) -> H+ + diphosphate + dimp c10h12n4o7p in the cytosol. Nucleoside triphosphate pyrophosphorylase (ditp) (EC 3.6.1.-, 3.6.1.66), encoded by Itpa.
- atp c10h12n5o13p3 + didp; 2'-deoxyinosine-5'-diphosphate(3-) <-> adp c10h12n5o10p2 + ditp(4-) in the mitochondrion. nucleoside-diphosphate kinase (ATP:dIDP), mitochondrial (EC 2.7.4.6), encoded by Nme6 or Nme4 or Nme3.
- atp c10h12n5o13p3 + didp; 2'-deoxyinosine-5'-diphosphate(3-) <-> adp c10h12n5o10p2 + ditp(4-) in the nucleus. nucleoside-diphosphate kinase (ATP:dIDP), nuclear (EC 2.7.4.6), encoded by LOC100765914 or Ak9.
- atp c10h12n5o13p3 + gdp c10h12n5o11p2 <-> adp c10h12n5o10p2 + gtp c10h12n5o14p3 in the mitochondrion. nucleoside-diphosphate kinase (ATP:GDP), mitochondrial (EC 2.7.4.6), encoded by Nme6 or Nme4 or Nme3.
- atp c10h12n5o13p3 + gdp c10h12n5o11p2 <-> adp c10h12n5o10p2 + gtp c10h12n5o14p3 in the nucleus. nucleoside-diphosphate kinase (ATP:GDP), nuclear (EC 2.7.4.6), encoded by LOC100765914 or Ak9.
- atp c10h12n5o13p3 + UDP <-> adp c10h12n5o10p2 + Uridine 5'-triphosphate in the mitochondrion. nucleoside-diphosphate kinase (ATP:UDP), mitochondrial (EC 2.7.4.6), encoded by Nme6 or Nme4 or Nme3.
- atp c10h12n5o13p3 + dtdp c10h13n2o11p2 <-> adp c10h12n5o10p2 + dttp c10h13n2o14p3 in the mitochondrion. nucleoside-diphosphate kinase (ATP:dTDP), mitochondrial (EC 2.7.4.6), encoded by Nme6 or Nme4 or Nme3.
- h2o + dttp c10h13n2o14p3 -> H+ + diphosphate + dtmp c10h13n2o8p in the mitochondrion. dTTP diphosphatase, mitochondrial (EC 3.6.1.19, 3.6.1.9), encoded by Dctpp1.
- atp c10h12n5o13p3 + dtdp c10h13n2o11p2 <-> dttp c10h13n2o14p3 + adp c10h12n5o10p2 in the nucleus. nucleoside-diphosphate kinase (ATP:dTDP), nuclear (EC 2.7.4.6), encoded by LOC100765914 or Ak9.
- dttp c10h13n2o14p3 + h2o -> H+ + diphosphate + DTMP in the nucleus. dTTP diphosphatase, nuclear (EC 3.6.1.19, 3.6.1.9), encoded by Dctpp1.
- atp c10h12n5o13p3 + dudp c9h11n2o11p2 <-> adp c10h12n5o10p2 + dutp c9h11n2o14p3 in the nucleus. nucleoside-diphosphate kinase (ATP:dUDP), nuclear (EC 2.7.4.6), encoded by LOC100765914 or Ak9.
- h2o + dutp c9h11n2o14p3 -> H+ + diphosphate + dump c9h11n2o8p in the nucleus. dUTP diphosphatase, nuclear (EC 3.6.1.-, 3.6.1.23, 3.6.1.9), encoded by Dut.
- atp c10h12n5o13p3 + idp(3-) <-> adp c10h12n5o10p2 + itp(3-) in the mitochondrion. nucleoside-diphosphate kinase (ATP:IDP), mitochondrial (EC 2.7.4.6), encoded by Nme6 or Nme4 or Nme3.
- atp c10h12n5o13p3 + idp c10h11n4o11p2 <-> adp c10h12n5o10p2 + itp c10h11n4o14p3 in the nucleus. nucleoside-diphosphate kinase (ATP:IDP), nuclear (EC 2.7.4.6), encoded by LOC100765914 or Ak9.
- h2o + ump(2-) -> phosphate + uridine in the mitochondrion. 5'-nucleotidase (UMP), mitochondrial (EC 3.1.3.5), encoded by Nt5m.
- h2o + cmp c9h12n3o8p -> cytidine + phosphate in the extracellular space. 5'-nucleotidase (CMP), extracellular (EC 3.1.3.5, 3.1.3.91), encoded by Nt5e or Nt5c.
- amp c10h12n5o7p + h2o -> phosphate + adenosine in the cytosol. 5'-nucleotidase (AMP) (EC 3.1.3.5), encoded by Nt5c2 or Nt5c1b or Nt5c or Nt5c1a or Nt5c3a.
- atp c10h12n5o13p3 + adenosine -> amp c10h12n5o7p + H+ + adp c10h12n5o10p2 in the cytosol. adenosine kinase (EC 2.7.1.20, 2.7.1.74), encoded by Adk.
- h2o + amp c10h12n5o7p -> adenosine + phosphate in the extracellular space. 5'-nucleotidase (AMP), extracellular (EC 3.1.3.5), encoded by Nt5e or Nt5c.
- h2o + gtp c10h12n5o14p3 -> H+ + phosphate + gdp c10h12n5o11p2 in the extracellular space. nucleoside-triphosphatase (GTP) (EC 3.6.1.15, 3.6.1.5, 3.6.5.1), encoded by Cant1 or Entpd1 or Entpd8 or Entpd3 or Ntpcr.
- atp c10h12n5o13p3 + H+ + sulfate -> diphosphate + adenosine 5'-phosphosulfate in the cytosol. sulfate adenylyltransferase (EC 2.7.7.4), encoded by Papss2 or LOC100762413.
- atp c10h12n5o13p3 + adenosine 5'-phosphosulfate -> H+ + adp c10h12n5o10p2 + 3'-phosphoadenosine 5'-phosphosulfate; (2r,3s,4r,5r)-5-(6-amino-9h-purin-9-yl)-4-hydroxy-2-({[(sulfonatooxy)phosphinato]oxy}methyl)oxolan-3-yl phosphate in the cytosol. adenylyl-sulfate kinase (EC 2.7.1.25), encoded by Papss2 or LOC100762413.
- H+ + atp c10h12n5o13p3 + sulfate -> diphosphate + 5'-adenylyl sulfate(2-) in the nucleus. sulfate adenylyltransferase, nuclear (EC 2.7.7.4), encoded by LOC100762413 or Papss2.
- atp c10h12n5o13p3 + 5'-adenylyl sulfate(2-) -> H+ + adp c10h12n5o10p2 + 3'-phosphoadenosine 5'-phosphosulfate; (2r,3s,4r,5r)-5-(6-amino-9h-purin-9-yl)-4-hydroxy-2-({[(sulfonatooxy)phosphinato]oxy}methyl)oxolan-3-yl phosphate in the nucleus. adenylyl-sulfate kinase, nuclear (EC 2.7.1.25), encoded by LOC100762413 or Papss2.
- atp c10h12n5o13p3 + thymidine c10h14n2o5 -> H+ + adp c10h12n5o10p2 + dtmp c10h13n2o8p in the cytosol. thymidine kinase (ATP:thymidine) (EC 2.7.1.145, 2.7.1.21), encoded by Tk2 or Tk1.
- atp c10h12n5o13p3 + thymidine c10h14n2o5 -> H+ + adp c10h12n5o10p2 + dtmp c10h13n2o8p in the mitochondrion. thymidine kinase (ATP:thymidine) (EC 2.7.1.145, 2.7.1.21), encoded by Tk2.
- H+ + udp-d-glucuronate -> udp-d-xylose + co2 in the Golgi apparatus. UDP-D-glucuronate decarboxylase, Golgi apparatus (EC 4.1.1.35), encoded by Uxs1.
- atp c10h12n5o13p3 + ump(2-) <-> adp c10h12n5o10p2 + UDP in the mitochondrion. UMP Kinase, mitochondrial (EC 2.7.4.14, 2.7.4.22, 2.7.4.4), encoded by Cmpk2.
- atp c10h12n5o13p3 + deoxyuridine -> H+ + adp c10h12n5o10p2 + dump c9h11n2o8p in the mitochondrion. deoxyuridine kinase (ATP:Deoxyuridine), mitochondrial (EC 2.7.1.145, 2.7.1.21), encoded by Tk2.
- h2o + dump c9h11n2o8p -> phosphate + deoxyuridine in the mitochondrion. 5'-nucleotidase (dUMP),mitochondrial (EC 3.1.3.5, 3.1.3.89), encoded by Nt5m.
- atp c10h12n5o13p3 + dump c9h11n2o8p <-> adp c10h12n5o10p2 + dudp c9h11n2o11p2 in the mitochondrion. uridylate kinase (dUMP), mitochondrial (EC 2.7.4.13, 2.7.4.4, 2.7.4.9), encoded by Cmpk2 or Dtymk.
- atp c10h12n5o13p3 + dudp c9h11n2o11p2 <-> adp c10h12n5o10p2 + dutp c9h11n2o14p3 in the mitochondrion. nucleoside-diphosphate kinase (ATP:dUDP), mitochondrial (EC 2.7.4.6), encoded by Nme6 or Nme4 or Nme3.
- h2o + dutp c9h11n2o14p3 -> H+ + diphosphate + dump c9h11n2o8p in the mitochondrion. dUTP diphosphatase (EC 3.6.1.-, 3.6.1.23, 3.6.1.9), encoded by Dut or Itpa.
- atp c10h12n5o13p3 + idp c10h11n4o11p2 <-> adp c10h12n5o10p2 + itp c10h11n4o14p3 in the cytosol. nucleoside-diphosphate kinase (ATP:IDP) (EC 2.7.4.6), encoded by LOC100765627 or Nme7 or Nme3 or Ak9.
- itp c10h11n4o14p3 + uridine -> H+ + idp c10h11n4o11p2 + ump c9h11n2o9p in the cytosol. uridine kinase (ITP:Uridine) (EC 2.7.1.48), encoded by Uck1 or Uck2.

Genes: Cmpk1, Ak1, Ak5, Ak7, Ak8, Ak9, LOC100774576, Ak2, Ak3, LOC100774512, Ak4, Adcy1, Adcy2, Adcy3, Adcy4, Adcy5, Adcy6, Adcy7, Adcy9, Adcy10, LOC113837458, Adk, Nudt5, Adprm, Papss2, LOC100762413, Adsl, Adss2, Adss1, Ampd2, Ampd1, Ampd3, Entpd3, Entpd2, Entpd5, Entpd1, Entpd6, Entpd8, Bpnt1, Ctps1, Ctps2, Uck1, Uck2, Cmpk2, Ada, Dctpp1, Tk2, Dck, Guk1, Dguok, Dnph1, Dtymk, Tk1, Dut, Itpa, Gmpr2, Gmpr, Gmps, LOC100750501, Npr1, Gucy2d, LOC100755503, Gucy2c, Npr2, Npr3, Gucy1a2, Gucy1a1, Gucy1b1, LOC100752832, LOC100766101, Polr3b, Ripor1, Polr2b, Polr3e, Polr1h, Polr1a, Tut7, LOC100773010, Polr2e, Polrmt, Polr2f, Polr2c, LOC100765719, Polr3g, Papolg, Polr3gl, Polr1b, Polr3f, Tut4, Polr1e, Polr2d, Polr2k, Polr3a, Tut1, LOC100765374, Polr2h, Tent2, Polr2g, Polr3d, Polr1c, LOC100761930, Nqo1, Polr2a, Polr3c, Polr1d, Papolb, Pnpt1, Rad1, Rad9a, Trex2, Trex1, Impdh1, Impdh2, Nudt16, LOC100769259, Cant1, Entpd4, LOC100765627, Nme7, Nme3, Nme6, Nme4, LOC100765914, Nt5c2, Nt5c, Nt5c1b, Nt5c1a, Nt5c3a, Nt5e, Nt5m, Ntpcr, Pde1b, Pde2a, Pde10a, Pde7b, Pde4d, Pde8b, LOC100756511, Pde4a, Pde8a, Pde7a, Pde1a, Pde4c, Pde3a, Pde4b, Pde1c, Pde3b, Pde5a, Pde9a, Pde6b, Pde6a, Pde6c, Pde6g, Pde6d, Pnp, Uckl1, Rrm1, Rrm2b, Rrm2, Tyms, Txnrd1, Txnrd3, Uxs1

Subsystem: NUCLEOTIDE METABOLISM